One subsystem of blankName (JBiaggi/GECKO), a genome-scale metabolic model of Yarrowia lipolytica CLIB122: 101 reactions and 25 genes.

1. 3-hexaprenyl-4,5-dihydroxybenzoate transport
   3-hexaprenyl-4,5-dihydroxybenzoic acid [cytoplasm] ⇌ 3-hexaprenyl-4,5-dihydroxybenzoic acid [mitochondrion]

2. ADP/ATP transporter
   ATP [mitochondrion] + ADP [cytoplasm] ⇌ ATP [cytoplasm] + ADP [mitochondrion]
   Genes: YALI0A10659g or YALI0D08228g or YALI0F19712g

3. carnithine-acetylcarnithine carrier
   O-acetylcarnitine [cytoplasm] + (R)-carnitine [mitochondrion] → (R)-carnitine [cytoplasm] + O-acetylcarnitine [mitochondrion]
   Genes: YALI0C02431g

4. coenzyme A transport
   CoA [cytoplasm] → CoA [mitochondrion]
   Genes: YALI0F15433g

5. CTP transport
   H+_p+1 [cytoplasm] + CTP [cytoplasm] + CMP [mitochondrion] → H+_p+1 [mitochondrion] + CMP [cytoplasm] + CTP [mitochondrion]
   Genes: YALI0F05500g

6. aspartate transport
   H+_p+1 [cytoplasm] + L-aspartate [cytoplasm] ⇌ H+_p+1 [mitochondrion] + L-aspartate [mitochondrion]
   Genes: YALI0D26147g

7. aspartate-glutamate transporter
   L-glutamate [cytoplasm] + L-aspartate [mitochondrion] → L-glutamate [mitochondrion] + L-aspartate [cytoplasm]
   Genes: YALI0D26147g

8. CTP/CMP antiport
   2 H+_p+1 [cytoplasm] + CTP [cytoplasm] + CMP [mitochondrion] → 2 H+_p+1 [mitochondrion] + CMP [cytoplasm] + CTP [mitochondrion]
   Genes: YALI0F05500g

9. D-lactate transport
   (R)-lactate [cytoplasm] + H+_p+1 [cytoplasm] → (R)-lactate [mitochondrion] + H+_p+1 [mitochondrion]

10. D-lactate/pyruvate antiport
   (R)-lactate [cytoplasm] + pyruvate [mitochondrion] ⇌ pyruvate [cytoplasm] + (R)-lactate [mitochondrion]

11. pyruvate transport
   pyruvate [cytoplasm] + H+_p+1 [cytoplasm] → pyruvate [mitochondrion] + H+_p+1 [mitochondrion]

12. fadH2 transport
   FADH2 [mitochondrion] → FADH2 [cytoplasm]
   Genes: YALI0A16863g

13. GTP/GDP translocase
   H+_p+1 [cytoplasm] + GDP [mitochondrion] + GTP [cytoplasm] → H+_p+1 [mitochondrion] + GTP [mitochondrion] + GDP [cytoplasm]
   Genes: YALI0C14498g

14. iron (II) transport
   iron [cytoplasm] → iron [mitochondrion]

15. isopentenyl diphosphate transport
   isopentenyl diphosphate [cytoplasm] ⇌ isopentenyl diphosphate [mitochondrion]

16. L-glutamate transport
   H+_p+1 [cytoplasm] + L-glutamate [cytoplasm] → H+_p+1 [mitochondrion] + L-glutamate [mitochondrion]
   Genes: YALI0D26147g

17. L-lactate transport
   (S)-lactate [cytoplasm] ⇌ (S)-lactate [mitochondrion]
   Genes: YALI0C15488g or YALI0C21406g or YALI0D20108g or YALI0D24607g

18. NAD transport
   NAD [cytoplasm] → NAD [mitochondrion]
   Genes: YALI0E16478g or YALI0E16478g

19. NAD transport
   NAD [cytoplasm] + dAMP [mitochondrion] → NAD [mitochondrion] + dAMP [cytoplasm]
   Genes: YALI0E16478g

20. NAD transport
   AMP [mitochondrion] + NAD [cytoplasm] → NAD [mitochondrion] + AMP [cytoplasm]
   Genes: YALI0E16478g

21. NAD transport
   NAD [cytoplasm] + dGMP [mitochondrion] → NAD [mitochondrion] + dGMP [cytoplasm]
   Genes: YALI0E16478g

22. ornithine transport
   H+_p+1 [cytoplasm] + ornithine [mitochondrion] → H+_p+1 [mitochondrion] + ornithine [cytoplasm]
   Genes: YALI0D06798g

23. oxaloacetate transport
   H+_p+1 [cytoplasm] + oxaloacetate [cytoplasm] → H+_p+1 [mitochondrion] + oxaloacetate [mitochondrion]
   Genes: YALI0E04048g

24. pentaprenyl diphosphate transport
   pentaprenyl diphosphate [cytoplasm] ⇌ pentaprenyl diphosphate [mitochondrion]

25. phosphate transport
   H+_p+1 [cytoplasm] + phosphate [cytoplasm] → H+_p+1 [mitochondrion] + phosphate [mitochondrion]
   Genes: YALI0C05753g or YALI0F14223g

26. S-adenosyl-L-methionine transport
   S-adenosyl-L-methionine [cytoplasm] ⇌ S-adenosyl-L-methionine [mitochondrion]
   Genes: YALI0C19195g

27. succinate transport
   phosphate [mitochondrion] + succinate [cytoplasm] → phosphate [cytoplasm] + succinate [mitochondrion]
   Genes: YALI0B03344g

28. succinate-fumarate transport
   fumarate [mitochondrion] + succinate [cytoplasm] → fumarate [cytoplasm] + succinate [mitochondrion]
   Genes: YALI0E34672g

29. thiamine diphosphate transport
   TDP [cytoplasm] → TDP [mitochondrion]
   Genes: YALI0F20262g

30. UTP transport
   H+_p+1 [cytoplasm] + UTP [cytoplasm] + FMN [mitochondrion] + UMP [mitochondrion] → H+_p+1 [mitochondrion] + UMP [cytoplasm] + FMN [cytoplasm] + UTP [mitochondrion]
   Genes: YALI0F05500g

31. UTP/UMP antiport
   2 H+_p+1 [cytoplasm] + UTP [cytoplasm] + UMP [mitochondrion] → 2 H+_p+1 [mitochondrion] + UMP [cytoplasm] + UTP [mitochondrion]
   Genes: YALI0F05500g

32. 2-dehydro-3-deoxy-D-arabino-heptonate7-phohsphate transport
   7-phospho-2-dehydro-3-deoxy-D-arabino-heptonic acid [cytoplasm] ⇌ 7-phospho-2-dehydro-3-deoxy-D-arabino-heptonic acid [mitochondrion]

33. 2-dehydropantoate transport
   2-dehydropantoate [cytoplasm] ⇌ 2-dehydropantoate [mitochondrion]

34. 2-isopropylmalate transport
   2-isopropylmalate [cytoplasm] ⇌ 2-isopropylmalate [mitochondrion]

35. 2-oxobutanoate transporter
   2-oxobutanoate [cytoplasm] ⇌ 2-oxobutanoate [mitochondrion]

36. 3-carboxy-4-methyl-2-oxopentanoate transport
   (2S)-2-isopropyl-3-oxosuccinate [cytoplasm] ⇌ (2S)-2-isopropyl-3-oxosuccinate [mitochondrion]

37. 3-methyl-2-oxopentanoate transport
   (S)-3-methyl-2-oxopentanoate [cytoplasm] ⇌ (S)-3-methyl-2-oxopentanoate [mitochondrion]

38. 3-octaprenyl-4-hydroxybenzoate transport
   3-hexaprenyl-4-hydroxybenzoic acid [cytoplasm] ⇌ 3-hexaprenyl-4-hydroxybenzoic acid [mitochondrion]

39. 4-aminobenzoate transport
   4-aminobenzoate [cytoplasm] ⇌ 4-aminobenzoate [mitochondrion]

40. 4-aminobutanal transport
   4-aminobutanal [cytoplasm] ⇌ 4-aminobutanal [mitochondrion]

41. 4-aminobutyrate transport
   gamma-aminobutyrate [cytoplasm] ⇌ gamma-aminobutyrate [mitochondrion]

42. 4-hydroxy-2-oxoglutarate transport
   4-hydroxy-2-oxoglutarate [cytoplasm] ⇌ 4-hydroxy-2-oxoglutarate [mitochondrion]

43. 4-hydroxybenzoate transport
   4-hydroxybenzoate [cytoplasm] ⇌ 4-hydroxybenzoate [mitochondrion]

44. 5-aminolevulinate transport
   5-aminolevulinate [cytoplasm] ⇌ 5-aminolevulinate [mitochondrion]

45. acetaldehyde transport
   acetaldehyde [mitochondrion] ⇌ acetaldehyde [cytoplasm]

46. adenine transport
   adenine [cytoplasm] ⇌ adenine [mitochondrion]

47. adenosine 3',5'-bisphosphate transport
   adenosine 3',5'-bismonophosphate [cytoplasm] ⇌ adenosine 3',5'-bismonophosphate [mitochondrion]

48. arginine transport
   H+_p+1 [cytoplasm] + L-arginine [cytoplasm] → H+_p+1 [mitochondrion] + L-arginine [mitochondrion]

49. asparagine transport
   L-asparagine [cytoplasm] → L-asparagine [mitochondrion]

50. CO2 transport
   CO2 [cytoplasm] ⇌ CO2 [mitochondrion]

51. D-erythrose 4-phosphate transport
   D-erythrose 4-phosphate [cytoplasm] ⇌ D-erythrose 4-phosphate [mitochondrion]

52. dhnpt transport
   7,8-dihydroneopterin [cytoplasm] ⇌ 7,8-dihydroneopterin [mitochondrion]

53. dihydrofolate transport
   dihydrofolic acid [cytoplasm] ⇌ dihydrofolic acid [mitochondrion]

54. dihydropteroate transport
   7,8-dihydropteroate [cytoplasm] ⇌ 7,8-dihydropteroate [mitochondrion]

55. dihydroxyacetone phosphate transport
   dihydroxyacetone phosphate [mitochondrion] ⇌ dihydroxyacetone phosphate [cytoplasm]

56. ethanol transport, mitochondrial
   ethanol [cytoplasm] ⇌ ethanol [mitochondrion]

57. farnesyl diphosphate transport
   farnesyl diphosphate [cytoplasm] ⇌ farnesyl diphosphate [mitochondrion]

58. formate transport
   formate [mitochondrion] → formate [cytoplasm]

59. glycerol-3-phosphate shuttle
   glycerol 3-phosphate [cytoplasm] ⇌ glycerol 3-phosphate [mitochondrion]

60. glycine transport
   L-glycine [cytoplasm] → L-glycine [mitochondrion]

61. glycoaldehyde transport
   glycolaldehyde [cytoplasm] ⇌ glycolaldehyde [mitochondrion]

62. guanine transport
   guanine [cytoplasm] ⇌ guanine [mitochondrion]

63. guanosine transport
   guanosine [cytoplasm] → guanosine [mitochondrion]

64. L-histidine transport, mitochondrial
   L-histidine [cytoplasm] → L-histidine [mitochondrion]

65. hydroxymethylglutaryl-CoA transport
   3-hydroxy-3-methylglutaryl-CoA [cytoplasm] ⇌ 3-hydroxy-3-methylglutaryl-CoA [mitochondrion]

66. indole-3-acetate transport
   indole-3-acetate [cytoplasm] ⇌ indole-3-acetate [mitochondrion]

67. isoamyl alcohol transport
   isoamylol [cytoplasm] ⇌ isoamylol [mitochondrion]

68. L-alanine transport
   L-alanine [mitochondrion] → L-alanine [cytoplasm]

69. L-carnitine transport
   (R)-carnitine [mitochondrion] → (R)-carnitine [cytoplasm]

70. L-erythro-4-hydroxyglutamate transport
   erythro-4-hydroxy-L-glutamic acid [cytoplasm] ⇌ erythro-4-hydroxy-L-glutamic acid [mitochondrion]

71. L-isoleucine transport
   L-isoleucine [mitochondrion] → L-isoleucine [cytoplasm]

72. L-proline transport
   L-proline [cytoplasm] ⇌ L-proline [mitochondrion]

73. lysine transport
   L-lysine [cytoplasm] → L-lysine [mitochondrion]

74. methionine transport
   L-methionine [mitochondrion] → L-methionine [cytoplasm]

75. NH3 transport
   ammonium [cytoplasm] ⇌ ammonium [mitochondrion]

76. O-acetylcarnintine transport into mitochondria
   O-acetylcarnitine [cytoplasm] → O-acetylcarnitine [mitochondrion]

77. O2 transport
   oxygen [cytoplasm] ⇌ oxygen [mitochondrion]

78. panthetheine 4'-phosphate transport
   pantetheine 4'-phosphate [cytoplasm] ⇌ pantetheine 4'-phosphate [mitochondrion]

79. phenylalanine transport
   L-phenylalanine [cytoplasm] → L-phenylalanine [mitochondrion]

80. protoporphyrinogen IX transport
   protoporphyrinogen [cytoplasm] ⇌ protoporphyrinogen [mitochondrion]

81. PRPP transport
   PRPP [cytoplasm] ⇌ PRPP [mitochondrion]

82. pyrophosphate transport
   diphosphate [cytoplasm] ⇌ diphosphate [mitochondrion]

83. quinolinate transport
   quinolinate [cytoplasm] ⇌ quinolinate [mitochondrion]

84. riboflavin transport
   riboflavin [cytoplasm] → riboflavin [mitochondrion]

85. S-adenosyl-L-homocysteine transport
   S-adenosyl-L-homocysteine [cytoplasm] ⇌ S-adenosyl-L-homocysteine [mitochondrion]

86. serine transport
   L-serine [cytoplasm] → L-serine [mitochondrion]

87. threonine transport
   L-threonine [cytoplasm] → L-threonine [mitochondrion]

88. tryptophan transport
   L-tryptophan [cytoplasm] → L-tryptophan [mitochondrion]

89. tyrosine transport
   L-tyrosine [cytoplasm] → L-tyrosine [mitochondrion]

90. valine transport
   L-valine [cytoplasm] ⇌ L-valine [mitochondrion]

91. water diffusion
   H2O [cytoplasm] ⇌ H2O [mitochondrion]

92. proton leak
   H+_p+1 [cytoplasm] → H+_p+1 [mitochondrion]

93. heme a transport
   heme a [mitochondrion] ⇌ heme a [cytoplasm]

94. Leucine transport
   L-leucine [mitochondrion] → L-leucine [cytoplasm]

95. 2-oxoadipate and 2-oxoglutarate transport
   (S)-malate [cytoplasm] + 2-oxoadipic acid [mitochondrion] ⇌ 2-oxoadipic acid [cytoplasm] + (S)-malate [mitochondrion]
   Genes: YALI0D02629g

96. citrate transport
   citrate [cytoplasm] + (S)-malate [mitochondrion] ⇌ citrate [mitochondrion] + (S)-malate [cytoplasm]
   Genes: YALI0F26323g

97. AKG transporter, mitochonrial
   2-oxoglutarate [cytoplasm] + citrate [mitochondrion] ⇌ 2-oxoglutarate [mitochondrion] + citrate [cytoplasm]
   Genes: YALI0B10736g

98. oxoglutarate/malate exchange
   2-oxoglutarate [mitochondrion] + (S)-malate [cytoplasm] → 2-oxoglutarate [cytoplasm] + (S)-malate [mitochondrion]
   Genes: YALI0D02629g

99. citrate transport
   phosphoenolpyruvate [mitochondrion] + citrate [cytoplasm] ⇌ phosphoenolpyruvate [cytoplasm] + citrate [mitochondrion]
   Genes: YALI0F26323g

100. citrate transport
   isocitrate [mitochondrion] + citrate [cytoplasm] ⇌ citrate [mitochondrion] + isocitrate [cytoplasm]
   Genes: YALI0F26323g

101. malate transport
   phosphate [mitochondrion] + (S)-malate [cytoplasm] → phosphate [cytoplasm] + (S)-malate [mitochondrion]
   Genes: YALI0B03344g

Genes: YALI0D02629g, YALI0A10659g, YALI0D08228g, YALI0F19712g, YALI0B10736g, YALI0D26147g, YALI0C02431g, YALI0F26323g, YALI0F15433g, YALI0F05500g, YALI0A16863g, YALI0C14498g, YALI0C15488g, YALI0C21406g, YALI0D20108g, YALI0D24607g, YALI0B03344g, YALI0E16478g, YALI0D06798g, YALI0E04048g, YALI0C05753g, YALI0F14223g, YALI0C19195g, YALI0E34672g, YALI0F20262g

Subsystem: Transport, mitochondrion